One subsystem of filtered-Reactions.tbl (DriesClose/Validation-PaRMMoSaHN), a genome-scale metabolic model of an organism or community that the file does not name: 6 reactions and 4 genes.

1. diphosphate phosphohydrolase, EC 3.6.1.1
   H2O + PPi → 2 Phosphate + H+  (cytosol)
   Genes: HFBJIN_21840

2. Triphosphate phosphohydrolase, EC 3.6.1.1
   H2O + Triphosphate → PPi + Phosphate + H+  (cytosol)
   Genes: HFBJIN_21840

3. AMP:diphosphate phospho-D-ribosyltransferase, EC 2.4.2.8
   PRPP + Adenine → PPi + H+ + AMP  (cytosol)
   Genes: HFBJIN_00600 or HFBJIN_08340

4. GMP:diphosphate 5-phospho-alpha-D-ribosyltransferase, EC 2.4.2.22
   PRPP + Guanine → PPi + H+ + GMP  (cytosol)
   Genes: HFBJIN_00600 or HFBJIN_08340 or HFBJIN_12635

5. 1-(5'-Phosphoribosyl)-5-amino-4-imidazolecarboxamide:pyrophosphate phosphoribosyltransferase, EC 2.4.2.7
   PRPP + 5-Amino-4-imidazolecarboxyamide → PPi + H+ + AICAR  (cytosol)
   Genes: HFBJIN_08340

6. adenine phosphoribosyltransferase, EC 2.4.2.7
   PPi + H+ + AICAR ⇌ PRPP + C04051  (cytosol)
   Genes: HFBJIN_08340

Genes: HFBJIN_21840, HFBJIN_00600, HFBJIN_08340, HFBJIN_12635

Subsystem: (aminomethyl)phosphonate degradation